Fructose and mannose metabolism - Haloarcula sp. CBA1115
KEGG pathway hab00051
Organism: Haloarcula sp. CBA1115 (Prokaryotes > Archaea > Methanobacteriota > Haloarcula)
The steps and any description are KEGG's general ones. This genome's genes are matched to them by orthology.
Class: Metabolism > Carbohydrate metabolism

## GDP-Man biosynthesis, Man => GDP-Man (module M01015, partly present)
1. D-Mannose => D-Mannose 6-phosphate. Reaction R01326. No gene is listed for this step.
2. D-Mannose 6-phosphate <=> D-Mannose 1-phosphate (R01818, EC 5.4.2.8). Catalysed by phosphomannomutase / phosphoglucomutase: SG26_07125.
3. D-Mannose 1-phosphate => GDP-mannose. GTP + D-Mannose 1-phosphate <=> Diphosphate + GDP-mannose (R00885, EC 2.7.7.13). Catalysed by mannose-1-phosphate guanylyltransferase: SG26_08110.

## Further reactions
* D-Fructose 1,6-bisphosphate => D-Fructose 6-phosphate. D-Fructose 1,6-bisphosphate + H2O <=> D-Fructose 6-phosphate + Orthophosphate (R00762, EC 3.1.3.11). Catalysed by fructose-1,6-bisphosphatase I: SG26_15100, SG26_16625.
* D-Fructose 1,6-bisphosphate <=> D-Glyceraldehyde 3-phosphate. D-Fructose 1,6-bisphosphate <=> Glycerone phosphate + D-Glyceraldehyde 3-phosphate (R01068, EC 4.1.2.13). Catalysed by fructose-bisphosphate aldolase, class I: SG26_13205; fructose-bisphosphate aldolase / 2-amino-3,7-dideoxy-D-threo-hept-6-ulosonate synthase: SG26_04510.
* D-Glyceraldehyde 3-phosphate <=> Glycerone phosphate (R01015, EC 5.3.1.1). Catalysed by triosephosphate isomerase (TIM): SG26_13335.
* D-Fructose => D-Fructose 1-phosphate. ATP + D-Fructose <=> ADP + D-Fructose 1-phosphate (R00866, EC 2.7.1.3). Catalysed by ketohexokinase: SG26_13200.
* D-Fructose 1-phosphate <=> Glycerone phosphate + D-Glyceraldehyde (R02568, EC 4.1.2.13). Catalysed by fructose-bisphosphate aldolase, class I: SG26_13205; fructose-bisphosphate aldolase / 2-amino-3,7-dideoxy-D-threo-hept-6-ulosonate synthase: SG26_04510.
* D-Fructose 1-phosphate => D-Fructose 1,6-bisphosphate. ATP + D-Fructose 1-phosphate <=> ADP + D-Fructose 1,6-bisphosphate (R13203, EC 2.7.1.56). Catalysed by 1-phosphofructokinase: SG26_13195.
* D-Fructose => D-Fructose 1-phosphate. Protein N(pi)-phospho-L-histidine + D-Fructose <=> Protein histidine + D-Fructose 1-phosphate (R03232, EC 2.7.1.202). Catalysed by fructose PTS system EIIA component: SG26_17195; fructose PTS system EIIB component: SG26_17210; fructose PTS system EIIBC or EIIC component: SG26_17190.
* L-Rhamnulose => L-Rhamnulose 1-phosphate. ATP + L-Rhamnulose <=> ADP + L-Rhamnulose 1-phosphate (R03014, EC 2.7.1.5). Catalysed by rhamnulokinase: SG26_17375.
* D-Sorbitol <=> D-Fructose. D-Sorbitol + NAD+ <=> D-Fructose + NADH + H+ (R00875, EC 1.1.1.14). Catalysed by L-iditol 2-dehydrogenase: SG26_17390, SG26_17345.
